AGORA2 Helicobacter pylori v225d: Glycolysis/gluconeogenesis
Organism: Helicobacter pylori v225d
20 reactions and 18 genes.
Reactions are grouped by the subsystem they have in other AGORA2 strains.

1. alcohol dehydrogenase (ethanol) (ALCD2x), EC 1.1.1.1, 1.1.1.71
   Ethanol + Nicotinamide adenine dinucleotide ⇌ Acetaldehyde + proton + Nicotinamide adenine dinucleotide - reduced  (cytoplasm)
   Genes: HPV225_RS05235 or HPV225_RS05235

2. Enolase (ENO), EC 4.2.1.11
   D-Glycerate 2-phosphate ⇌ Water + Phosphoenolpyruvate  (cytoplasm)
   Genes: 637913.3.167_3.peg

3. Fructose-Bisphosphate Aldolase (FBA), EC 4.1.2.13
   D-Fructose 1,6-bisphosphate ⇌ Dihydroxyacetone phosphate + Glyceraldehyde 3-phosphate  (cytoplasm)
   Genes: 637913.3.189_5.peg

4. Triose-Phosphate Isomerase (TPI), EC 5.3.1.1
   Dihydroxyacetone phosphate ⇌ Glyceraldehyde 3-phosphate  (cytoplasm)
   Genes: 637913.3.208_45.peg

5. Glyceraldehyde-3-Phosphate Dehydrogenase (GAPD), EC 1.2.1.12, 1.2.1.59
   Glyceraldehyde 3-phosphate + Nicotinamide adenine dinucleotide + hydrogenphosphate ⇌ 3-Phospho-D-glyceroyl phosphate + proton + Nicotinamide adenine dinucleotide - reduced  (cytoplasm)
   Genes: 637913.3.1361_11.peg or 637913.3.934_11.peg

6. Diphosphoglyceromutase (DPGM), EC 5.4.2.4
   3-Phospho-D-glyceroyl phosphate ⇌ 2,3-bisphosphonato-D-glycerate(5-) + proton  (cytoplasm)
   Genes: HPV225_RS06120

7. Phosphoglycerate Kinase (PGK), EC 2.7.2.3
   3-Phospho-D-glycerate + ATP ⇌ 3-Phospho-D-glyceroyl phosphate + ADP  (cytoplasm)
   Genes: 637913.3.1360_30.peg

8. Fructose-Bisphosphatase (FBP), EC 3.1.3.11
   D-Fructose 1,6-bisphosphate + Water → D-Fructose 6-phosphate + hydrogenphosphate  (cytoplasm)
   Genes: 637913.3.1459_8.peg

9. beta-D-Glucose 6-phosphate ketol-isomerase (G6PI3), EC 5.3.1.9
   beta-D-glucose 6-phosphate ⇌ D-Fructose 6-phosphate  (cytoplasm)
   Genes: WP_000957650.1 or HPV225_RS05545

10. Glucose-6-Phosphate Isomerase (PGI), EC 5.3.1.9
   D-Glucose 6-phosphate ⇌ D-Fructose 6-phosphate  (cytoplasm)
   Genes: 637913.3.1175_27.peg

11. Hexokinase (D-Glucose:ATP) (HEX1), EC 2.7.1.1, 2.7.1.2
   ATP + D-glucose → ADP + D-Glucose 6-phosphate + proton  (cytoplasm)
   Genes: HPV225_RS05230 or WP_001126849.1

12. alpha-D-Glucose 6-phosphate ketol-isomerase (G6PI), EC 5.3.1.9
   D-Glucose 6-phosphate ⇌ beta-D-glucose 6-phosphate  (cytoplasm)
   Genes: WP_000957650.1 or HPV225_RS05545

13. Phosphoglucomutase (PGMT), EC 5.4.2.2, 5.4.2.5, 5.4.2.8
   D-Glucose 1-phosphate ⇌ D-Glucose 6-phosphate  (cytoplasm)
   Genes: HPV225_RS06120

14. ATPD-glucose 6-phosphotransferase (HEXb), EC 2.7.1.1
   ATP + beta D-glucose → ADP + beta-D-glucose 6-phosphate + proton  (cytoplasm)
   Genes: WP_001126849.1 or HPV225_RS05230

15. Phosphofructokinase (PFK_2), EC 2.7.1.11
   ATP + D-Tagatose 6-phosphate → ADP + proton + D-Tagatose 1,6-biphosphate  (cytoplasm)
   Genes: WP_000542948.1

16. Phosphoglycerate Mutase (PGM), EC 5.4.2.1, 5.4.2.11, 5.4.2.12
   D-Glycerate 2-phosphate ⇌ 3-Phospho-D-glycerate  (cytoplasm)
   Genes: 637913.3.992_34.peg

17. phosphoenolpyruvate synthase (PPS), EC 2.7.9.2
   ATP + Water + Pyruvate → AMP + 2 proton + Phosphoenolpyruvate + hydrogenphosphate  (cytoplasm)
   Genes: HPV225_RS00610 or WP_001269098.1

18. pyruvate dehydrogenase (lipoamide) (PDHa), EC 1.2.4.1
   proton + lipoamide + Pyruvate → S-Acetyldihydrolipoamide + Carbon dioxide  (cytoplasm)

19. pyruvate dehydrogenase (dihydrolipoamide) reversible (PDHbr), EC 2.3.1.12
   S-Acetyldihydrolipoamide + Coenzyme A ⇌ Acetyl-CoA + dihydrolipoamide  (cytoplasm)

20. pyruvate dehydrogenase (dihydrolipoamide dehydrogenase) (PDHc), EC 1.8.1.4
   dihydrolipoamide + Nicotinamide adenine dinucleotide → proton + lipoamide + Nicotinamide adenine dinucleotide - reduced  (cytoplasm)

Genes: HPV225_RS05235, HPV225_RS06120, 637913.3.167_3.peg, 637913.3.189_5.peg, 637913.3.1459_8.peg, WP_000957650.1, HPV225_RS05545, 637913.3.1361_11.peg, 637913.3.934_11.peg, HPV225_RS05230, WP_001126849.1, WP_000542948.1, 637913.3.1175_27.peg, 637913.3.1360_30.peg, 637913.3.992_34.peg, HPV225_RS00610, WP_001269098.1, 637913.3.208_45.peg